Fructose and mannose metabolism in an organism or community that the file does not name
Subsystem of Shewanella_sp_A9_bc55_testmultiplegenomes (TheMEMOLab/SalmonMicrobialGenomeAtlas_SMGA), a genome-scale metabolic model of an organism or community that the file does not name. It holds 6 reactions and 6 genes.
The model file names no subsystems; reactions are grouped by the subsystem or pathway that their identifiers have in BiGG, VMH, KEGG or MetaCyc, so a group may be only a fragment of its pathway.

1. D mannose 6 phosphate 1 6 phosphomutase (R_rxn01329), EC 5.4.2.8
   D-Mannose 6-phosphate ⇌ D-Mannose 1-phosphate  (cytosol)
   Genes: Shewanella_sp._A9_bc55__testmultiplegenomes.RAST.CDS.4624 or Shewanella_sp._A9_bc55__testmultiplegenomes.RAST.CDS.4623

2. GDP D mannose 1 phosphate guanylyltransferase (R_rxn00640), EC 2.7.7.22
   GDP + D-Mannose 1-phosphate → Phosphate + GDP-D-mannose  (cytosol)
   Genes: Shewanella_sp._A9_bc55__testmultiplegenomes.RAST.CDS.4625

3. GDP mannose 4 6 hydro lyase GDP 4 dehydro 6 deoxy D mannose forming (R_rxn00642), EC 4.2.1.47
   GDP-D-mannose → H2O + GDP-4-dehydro-6-deoxy-D-mannose  (cytosol)
   Genes: Shewanella_sp._A9_bc55__testmultiplegenomes.RAST.CDS.4620

4. GDP L fucose NADP plus 4 oxidoreductase 3 5 epimerizing (R_rxn03962), EC 1.1.1.271
   NADP+ + GDP-L-fucose ⇌ H+ + NADPH + GDP-4-dehydro-6-deoxy-D-mannose  (cytosol)
   Genes: Shewanella_sp._A9_bc55__testmultiplegenomes.RAST.CDS.4621

5. GTP alpha D mannose 1 phosphate guanylyltransferase (R_rxn00641), EC 2.7.7.13
   GTP + D-Mannose 1-phosphate → Diphosphate + GDP-D-mannose  (cytosol)
   Genes: Shewanella_sp._A9_bc55__testmultiplegenomes.RAST.CDS.4625

6. D Fructose 1 phosphate D glyceraldehyde 3 phosphate lyase (R_rxn01870), EC 4.1.2.13
   D-Fructose 1-phosphate ⇌ Dihydroxyacetone phosphate + D-Glyceraldehyde  (cytosol)
   Genes: Shewanella_sp._A9_bc55__testmultiplegenomes.RAST.CDS.3771

Genes: Shewanella_sp._A9_bc55__testmultiplegenomes.RAST.CDS.4625, Shewanella_sp._A9_bc55__testmultiplegenomes.RAST.CDS.4620, Shewanella_sp._A9_bc55__testmultiplegenomes.RAST.CDS.4624, Shewanella_sp._A9_bc55__testmultiplegenomes.RAST.CDS.4623, Shewanella_sp._A9_bc55__testmultiplegenomes.RAST.CDS.3771, Shewanella_sp._A9_bc55__testmultiplegenomes.RAST.CDS.4621